Cardiolipin Biosynthesis CL(20:3(11Z,14Z,17Z)/20:4(5Z,8Z,11Z,14Z)/22:5(4Z,7Z,10Z,13Z,16Z)/16:0) (SMP0336142)

Organism: Mus musculus
Category: Metabolite Pathway / Metabolic

Description:
Cardiolipin (CL) is an important component of the inner mitochondrial membrane where it constitutes about 20% of the total lipid composition. It is essential for the optimal function of numerous enzymes that are involved in mitochondrial energy metabolism (Wikipedia). Cardiolipin biosynthesis occurs mainly in the mitochondria, but there also exists an alternative synthesis route for CDP-diacylglycerol that takes place in the endoplasmic reticulum. This second route may supplement this pathway. All membrane-localized enzymes are coloured dark green in the image. First, dihydroxyacetone phosphate (or glycerone phosphate) from glycolysis is used by the cytosolic enzyme glycerol-3-phosphate dehydrogenase [NAD(+)] to synthesize sn-glycerol 3-phosphate. Second, the mitochondrial outer membrane enzyme glycerol-3-phosphate acyltransferase esterifies an acyl-group to the sn-1 position of sn-glycerol 3-phosphate to form 1-acyl-sn-glycerol 3-phosphate (lysophosphatidic acid or LPA). Third, the enzyme 1-acyl-sn-glycerol-3-phosphate acyltransferase converts LPA into phosphatidic acid (PA or 1,2-diacyl-sn-glycerol 3-phosphate) by esterifying an acyl-group to the sn-2 position of the glycerol backbone. PA is then transferred to the inner mitochondrial membrane to continue cardiolipin synthesis. Fourth, magnesium-dependent phosphatidate cytidylyltransferase catalyzes the conversion of PA into CDP-diacylglycerol. Fifth, CDP-diacylglycerol--glycerol-3-phosphate 3-phosphatidyltransferase synthesizes phosphatidylglycerophosphate (PGP). Sixth, phosphatidylglycerophosphatase and protein-tyrosine phosphatase dephosphorylates PGP to form phosphatidylglycerol (PG). Last, cardiolipin synthase catalyzes the synthesis of cardiolipin by transferring a phosphatidyl group from a second CDP-diacylglycerol to PG. It requires a divalent metal cation cofactor.

References:
PMID 3027100, PMID 3755721, PMID 3015943, PMID 1721057, PMID 16682971, PMID 16141072